iPfu, Genome-scale metabolic model of Pyrococcus furiosus Strain DSM 3638 (zhanglab/GEM-iPfu): "Histidine metabolism"
Organism: an organism or community that the file does not name
10 reactions and 9 genes.

1. 1-(5-phospho-D-ribosyl)-ATP:diphosphate phospho-alpha-D-ribosyl-transferase (R01071), EC 2.4.2.17
   Diphosphate + 1-(5-Phospho-D-ribosyl)-ATP ⇌ ATP + 5-Phospho-alpha-D-ribose 1-diphosphate (PRPP)  (cytosol)
   Genes: PF1658 and PF1657

2. Histidinol-phosphate phosphatase, monofunctional DDDD-type (HolPase) (R03013), EC 3.1.3.15
   H2O + L-Histidinol phosphate → Phosphate + L-Histidinol  (cytosol)
   Genes: PF1666
   Evidence: PMID 18223080
   Note: "The monofunctional DDDD-type HolPase were first assessed in Thermococcus onnurineus, which is conserved in some Thermococcales but distinct to the HolPases from other organisms."

3. L-Histidinol:NAD+ oxidoreductase (R03012), EC 1.1.1.23
   NAD + L-Histidinol → NADH + Proton (H+) + L-Histidinal  (cytosol)
   Genes: PF1659

4. L-histidinal:NAD+ oxidoreductase (R01163), EC 1.1.1.23
   H2O + NAD + L-Histidinal → NADH + Proton (H+) + L-Histidine (His-L)  (cytosol)
   Genes: PF1659

5. L-histidine:2-oxoglutarate aminotransferase (R01161), EC 2.6.1.38
   2-Oxoglutarate (Akg) + L-Histidine (His-L) ⇌ L-Glutamic acid (Glu-L) + Imidazol-5-yl-pyruvate  (cytosol)
   Evidence: PMID 24163338

6. Phosphoribosyl-ATP pyrophosphohydrolase (R04035), EC 3.6.1.31
   H2O + 1-(5-Phospho-D-ribosyl)-ATP → Diphosphate + Phosphoribosyl-AMP  (cytosol)
   Genes: PF1664

7. 1-(5-phospho-D-ribosyl)-AMP 1,6-hydrolase (R04037), EC 3.5.4.19
   H2O + Phosphoribosyl-AMP → 5-(5-Phospho-D-ribosylaminoformimino)-1-(5-phosphoribosyl)-imidazole-4-carboxamide  (cytosol)
   Genes: PF1664

8. N-(5-phospho-D-ribosylformimino)-5-amino-1- (5-phospho-D-ribosyl)-4-imidazolecarboxamide ketol-isomerase (R04640), EC 5.3.1.16
   5-(5-Phospho-D-ribosylaminoformimino)-1-(5-phosphoribosyl)-imidazole-4-carboxamide → N-(5'-Phospho-D-1'-ribulosylformimino)-5-amino-1-(5''-phospho-D-ribosyl)-4-imidazolecarboxamide  (cytosol)
   Genes: PF1662

9. Imidazole glycerol 3-phosphate synthase (R04558), EC 4.3.2.10
   L-Glutamine (Gln-L) + N-(5'-Phospho-D-1'-ribulosylformimino)-5-amino-1-(5''-phospho-D-ribosyl)-4-imidazolecarboxamide → L-Glutamic acid (Glu-L) + D-erythro-1-(Imidazol-4-yl)glycerol 3-phosphate + 5-Amino-1-(5-Phospho-D-ribosyl)imidazole-4-carboxamide  (cytosol)
   Genes: PF1661 and PF1663

10. D-erythro-1-(Imidazol-4-yl)glycerol 3-phosphate hydro-lyase (R03457), EC 4.2.1.19
   D-erythro-1-(Imidazol-4-yl)glycerol 3-phosphate → H2O + 3-(Imidazol-4-yl)-2-oxopropyl phosphate  (cytosol)
   Genes: PF1660
   Evidence: PMID 27717128

Genes: PF1658, PF1657, PF1659, PF1666, PF1660, PF1664, PF1661, PF1663, PF1662